Fatty acid elongation in Bacillus subtilis subsp. spizizenii (strain ATCC 23059 / NRRL B-14472 / W23)
Subsystem of Path2Models BMID000000141206, a genome-scale metabolic model of Bacillus subtilis subsp. spizizenii (strain ATCC 23059 / NRRL B-14472 / W23). It holds 19 reactions and 7 genes.
The model assigns no subsystems; reactions are grouped by the KEGG pathway of their KEGG reaction, so a group may be only a fragment of its pathway. Arrows are two-way because the pipeline did not curate directions.

1. butanoyl-CoA:acetyl-CoA C-butanoyltransferase, EC 2.3.1.155, 2.3.1.16, 2.3.1.9
   CoA + 3-oxohexanoyl-CoA ⇌ acetyl-CoA(4-) + butanoyl-CoA  (intracellular)
   Genes: BSUW23_05240 or BSUW23_11950 or BSUW23_16055

2. Hexanoyl-CoA:acetyl-CoA C-acyltransferase, EC 2.3.1.155, 2.3.1.16, 2.3.1.9
   CoA + 3-oxooctanoyl-CoA ⇌ acetyl-CoA(4-) + hexanoyl-CoA  (intracellular)
   Genes: BSUW23_16055

3. Octanoyl-CoA:acetyl-CoA C-acyltransferase, EC 2.3.1.155, 2.3.1.16, 2.3.1.9
   CoA + 3-oxodecanoyl-CoA ⇌ acetyl-CoA(4-) + octanoyl-CoA(4-)  (intracellular)
   Genes: BSUW23_16055

4. Decanoyl-CoA:acetyl-CoA C-acyltransferase, EC 2.3.1.155, 2.3.1.16, 2.3.1.9
   CoA + 3-oxolauroyl-CoA ⇌ acetyl-CoA(4-) + decanoyl-CoA  (intracellular)
   Genes: BSUW23_16055

5. Lauroyl-CoA:acetyl-CoA C-acyltransferase, EC 2.3.1.155, 2.3.1.16, 2.3.1.9
   CoA + 3-oxotetradecanoyl-CoA ⇌ acetyl-CoA(4-) + lauroyl-CoA(4-)  (intracellular)
   Genes: BSUW23_16055

6. myristoyl-CoA:acetylCoA C-myristoyltransferase, EC 2.3.1.155, 2.3.1.16, 2.3.1.9
   CoA + 3-oxopalmitoyl-CoA(4-) ⇌ acetyl-CoA(4-) + myristoyl-CoA(4-)  (intracellular)
   Genes: BSUW23_16055

7. (S)-hydroxyhexanoyl-CoA:NAD+ oxidoreductase, EC 1.1.1.211, 1.1.1.35
   H(+) + NADH(2-) + 3-oxohexanoyl-CoA ⇌ (S)-3-hydroxyhexanoyl-CoA + NAD(+)  (intracellular)
   Genes: BSUW23_16060

8. (S)-Hydroxyhexanoyl-CoA hydro-lyase, EC 4.2.1.-, 4.2.1.17, 4.2.1.74
   H2O + trans-hex-2-enoyl-CoA ⇌ (S)-3-hydroxyhexanoyl-CoA  (intracellular)
   Genes: BSUW23_13845

9. (S)-hydroxyoctanoyl-CoA:NAD+ oxidoreductase, EC 1.1.1.211, 1.1.1.35
   H(+) + NADH(2-) + 3-oxooctanoyl-CoA ⇌ (S)-3-hydroxyoctanoyl-CoA + NAD(+)  (intracellular)
   Genes: BSUW23_16060

10. (S)-Hydroxyoctanoyl-CoA hydro-lyase, EC 4.2.1.17, 4.2.1.74
   H2O + trans-oct-2-enoyl-CoA ⇌ (S)-3-hydroxyoctanoyl-CoA  (intracellular)
   Genes: BSUW23_13845

11. (S)-hydroxydecanoyl-CoA:NAD+ oxidoreductase, EC 1.1.1.211, 1.1.1.35
   H(+) + NADH(2-) + 3-oxodecanoyl-CoA ⇌ (S)-3-hydroxydecanoyl-CoA + NAD(+)  (intracellular)
   Genes: BSUW23_16060

12. (S)-Hydroxydecanoyl-CoA hydro-lyase, EC 4.2.1.17, 4.2.1.74
   H2O + trans-dec-2-enoyl-CoA ⇌ (S)-3-hydroxydecanoyl-CoA  (intracellular)
   Genes: BSUW23_13845

13. (S)-3-hydroxydodecanoyl-CoA:NAD+ oxidoreductase, EC 1.1.1.211, 1.1.1.35
   H(+) + NADH(2-) + 3-oxolauroyl-CoA ⇌ (S)-3-hydroxylauroyl-CoA + NAD(+)  (intracellular)
   Genes: BSUW23_16060

14. (S)-3-Hydroxydodecanoyl-CoA hydro-lyase, EC 4.2.1.17, 4.2.1.74
   H2O + trans-dodec-2-enoyl-CoA(4-) ⇌ (S)-3-hydroxylauroyl-CoA  (intracellular)
   Genes: BSUW23_13845

15. (S)-3-Hydroxytetradecanoyl-CoA:NAD+ oxidoreductase, EC 1.1.1.211, 1.1.1.35
   H(+) + NADH(2-) + 3-oxotetradecanoyl-CoA ⇌ (S)-3-hydroxytetradecanoyl-CoA + NAD(+)  (intracellular)
   Genes: BSUW23_16060

16. (S)-3-Hydroxytetradecanoyl-CoA hydro-lyase, EC 4.2.1.17, 4.2.1.74
   H2O + trans-tetradec-2-enoyl-CoA ⇌ (S)-3-hydroxytetradecanoyl-CoA  (intracellular)
   Genes: BSUW23_13845

17. (S)-3-Hydroxyhexadecanoyl-CoA:NAD+ oxidoreductase, EC 1.1.1.211, 1.1.1.35
   H(+) + NADH(2-) + 3-oxopalmitoyl-CoA(4-) ⇌ NAD(+) + (S)-3-hydroxypalmitoyl-CoA  (intracellular)
   Genes: BSUW23_16060

18. (S)-3-Hydroxyhexadecanoyl-CoA hydro-lyase, EC 4.2.1.17, 4.2.1.74
   H2O + (E)-hexadec-2-enoyl-CoA ⇌ (S)-3-hydroxypalmitoyl-CoA  (intracellular)
   Genes: BSUW23_13845

19. Palmitoyl-CoA hydrolase, EC 3.1.2.2, 3.1.2.22
   H2O + palmitoyl-CoA ⇌ H(+) + palmitate + CoA  (intracellular)
   Genes: BSUW23_05195 or BSUW23_13855